Path2Models BMID000000142463: beta-Alanine metabolism
Organism: Wolbachia endosymbiont of Drosophila simulans wHa
1 reaction and 1 gene.
The model assigns no subsystems; reactions are grouped by the KEGG pathway of their KEGG reaction, so a group may be only a fragment of its pathway. Arrows are two-way because the pipeline did not curate directions.

reaction | equation | compartment | EC | gene rule | PMID
malonyl-CoA carboxy-lyase (acetyl-CoA-forming) | H(+) + malonyl-CoA(5-) <=> CO(2) + acetyl-CoA(4-) | intracellular | 4.1.1.9 | wHa_03020 | -